One subsystem of utex1 (iGEM-IISERP/Dry-Lab-2021), a genome-scale metabolic model of an organism or community that the file does not name: 35 reactions and 29 genes.
The model file names no subsystems; reactions are grouped by the subsystem or pathway that their identifiers have in BiGG, VMH, KEGG or MetaCyc, so a group may be only a fragment of its pathway.

1. ATP:nucleoside-diphosphate phosphatransferase, EC 2.7.4.6
   ATP + UDP <=> ADP + UTP  (cytoplasm)
   Genes: M744_03750

2. UTP:ammonia ligase(ADP-forming), EC 6.3.4.2
   ATP + NH3 + UTP => ADP + Phosphate + 2 H+ + CTP  (cytoplasm)
   Genes: M744_06650

3. CTP pyrophosphohydrolase, EC 3.6.1.19
   H2O + CTP => PPi + CMP  (cytoplasm)
   Genes: M744_08460

4. CTP aminohydrolase, EC 3.5.4.13
   H+ + H2O + CTP => NH3 + UTP  (cytoplasm)
   Genes: M744_06935

5. UTP:ammonia ligase(ADP-forming), EC 6.3.4.2
   ATP + H2O + UTP + L-Glutamine => ADP + Phosphate + 2 H+ + CTP + L-Glutamate  (cytoplasm)
   Genes: M744_06650

6. CTP phosphohydrolase, EC 3.6.1.15
   H2O + CTP => Phosphate + H+ + CDP  (cytoplasm)
   Genes: M744_10305

7. ATP:CMP phosphotransferase, EC 2.7.4.14
   ATP + CMP <=> ADP + CDP  (cytoplasm)
   Genes: M744_10895

8. ATP:nucleoside-diphosphate phosphatransferase, EC 2.7.4.6
   ATP + CDP <=> ADP + CTP  (cytoplasm)
   Genes: M744_03750

9. 2'-Deoxycytidine diphosphate:oxidized-thioredoxin 2'-oxidoreductase, EC 1.17.4.1
   CDP + trdrd => H2O + dCDP + trdox  (cytoplasm)
   Genes: M744_RS08680

10. ATP:nucleoside-diphosphate phosphatransferase, EC 2.7.4.6
   ATP + dCDP <=> ADP + dCTP  (cytoplasm)
   Genes: M744_03750

11. dCTP aminohydrolase, EC 3.5.4.13
   H+ + H2O + dCTP => NH3 + dUTP  (cytoplasm)
   Genes: M744_07170 or M744_06935 or M744_13180

12. dUTP nucleotidohydrolase, EC 3.6.1.19
   H2O + dUTP => PPi + dUMP  (cytoplasm)
   Genes: M744_08460 or M744_13180

13. 5'-nucleotidase (dUMP), EC 3.1.3.5
   H2O + dUMP => Phosphate + H+ + Deoxyuridine  (cytoplasm)
   Genes: M744_06075

14. 5,10-Methylenetetrahydrofolate:dUMP C-methyltransferase, EC 2.1.1.148
   5-10-Methylenetetrahydrofolate + dUMP => Dihydrofolate + dTMP  (cytoplasm)

15. Thymidylate 5'-phosphohydrolase, EC 3.1.3.5
   H2O + dTMP => Phosphate + H+ + Thymidine  (cytoplasm)
   Genes: M744_06075

16. ATP:dTMP phosphotransferase, EC 2.7.4.9
   ATP + dTMP <=> ADP + dTDP  (cytoplasm)
   Genes: M744_02615

17. ATP:nucleoside-diphosphate phosphatransferase, EC 2.7.4.6
   ATP + dTDP <=> ADP + TTP  (cytoplasm)
   Genes: M744_03750

18. 5,10-methylenetetrahydrofolate,FADH2:dUMP C-methyltransferase, EC 2.1.1.148
   FADH2 + 5-10-Methylenetetrahydrofolate + dUMP <=> FAD + Tetrahydrofolate + dTMP  (cytoplasm)

19. ATP:nucleoside-diphosphate phosphatransferase, EC 2.7.4.6
   ATP + dUDP <=> ADP + dUTP  (cytoplasm)
   Genes: M744_03750

20. TRDR, EC 1.8.1.9
   H+ + NADPH + trdox => NADP + trdrd  (cytoplasm)
   Genes: M744_13725

21. 2'-Deoxyuridine 5'-diphosphate:oxidized-thioredoxin, EC 1.17.4.1
   UDP + trdrd => H2O + dUDP + trdox  (cytoplasm)
   Genes: M744_RS08680

22. Uridine triphosphate pyrophosphohydrolase, EC 3.6.1.19
   H2O + UTP => PPi + UMP  (cytoplasm)
   Genes: M744_08460

23. ATP:nucleoside-phosphate phosphotransferase, EC 2.7.4.14
   ATP + UMP <=> ADP + UDP  (cytoplasm)
   Genes: M744_00430

24. UMP:pyrophosphate phosphoribosyltransferase, EC 2.4.2.9
   PPi + UMP => PRPP + Uracil  (cytoplasm)
   Genes: M744_07915 or M744_10025

25. Uracil hydro-lyase (adding D-ribose 5-phosphate), EC 4.2.1.70
   Uracil + ribose-5-phosphate => H2O + Pseudouridine 5'-phosphate  (cytoplasm)
   Genes: M744_08575 or M744_11645 or M744_11105 or M744_09735

26. Orotidine-5'-phosphate:pyrophosphate phosphoribosyltransferase, EC 2.4.2.10
   PPi + Orotidylic acid <=> PRPP + Orotate  (cytoplasm)
   Genes: M744_03215

27. (S)-Dihydroorotate:oxygen oxidoreductase, EC 1.3.98.1
   O2 + S-Dihydroorotate <=> H2O2 + Orotate  (cytoplasm)
   Genes: M744_01570

28. Cytidine-5'-monophosphate phosphohydrolase, EC 3.1.3.5
   H2O + CMP => Phosphate + H+ + Cytidine  (cytoplasm)
   Genes: M744_06075

29. Cytidine aminohydrolase, EC 3.5.4.5
   H+ + H2O + Cytidine => NH3 + Uridine  (cytoplasm)
   Genes: M744_05660

30. Carbon-dioxide:L-glutamine amido-ligase (ADP-forming,, EC 6.3.5.5
   2 ATP + H2O + H2CO3 + L-Glutamine => 2 ADP + Phosphate + H+ + L-Glutamate + Carbamoylphosphate  (cytoplasm)
   Genes: M744_05765 and M744_13230

31. Carbamoyl-phosphate:L-aspartate carbamoyltransferase, EC 2.1.3.2
   L-Aspartate + Carbamoylphosphate => Phosphate + 2 H+ + N-Carbamoyl-L-aspartate  (cytoplasm)
   Genes: M744_13460

32. (S)-Dihydroorotate amidohydrolase, EC 3.5.2.3
   H2O + S-Dihydroorotate <=> H+ + N-Carbamoyl-L-aspartate  (cytoplasm)
   Genes: M744_00530 and M744_00520

33. Orotidine-5'-phosphate carboxy-lyase, EC 4.1.1.23
   H+ + Orotidylic acid => CO2 + UMP  (cytoplasm)
   Genes: M744_03360

34. Cytosine aminohydrolase, EC 3.5.4.1
   H+ + H2O + Cytosine => NH3 + Uracil  (cytoplasm)
   Genes: M744_00100

35. Deoxycytidine aminohydrolase, EC 3.5.4.5
   H+ + H2O + Deoxycytidine => NH3 + Deoxyuridine  (cytoplasm)
   Genes: M744_07170 or M744_05660

Subsystem: Pyrimidine metabolism